Unassigned in Escherichia coli KTE135
Subsystem of AGORA2 Escherichia coli KTE135, a genome-scale metabolic model of Escherichia coli KTE135, version 2.01. It holds 5 reactions and 9 genes.

1. Propanoate:CoA ligase (AMP-forming) irreversible (r0318i)
   ATP + H+ + Propionate → Propinol adenylate + Diphosphate  (cytosol)
   Genes: WP_000078239.1 or A1YM_RS14510

2. Propinol Adenylate:Coa Ligase (AMP-Forming) Ec:6.2.1.17 Ec:6.2.1.1 (r0220)
   Propinol adenylate + CoA ⇌ AMP + H+ + Propanoyl-CoA  (cytosol)
   Genes: WP_000078239.1 or A1YM_RS14510

3. ATP:(R)-Glycerate 3-Phosphotransferase Ec:2.7.1.31 (r0339)
   ATP + D-glycerate → 3-Phospho-D-glycerate + ADP + H+  (cytosol)
   Genes: (WP_000706355.1 or WP_001299416.1 or A1YM_RS10445) or (A1YM_RS05150 or WP_001597893.1 or A1YM_RS00850)

4. Isocitrate:NADP+ Oxidoreductase (Decarboxylating) Ec:1.1.1.42 (r0422)
   Isocitrate + NADP+ ⇌ oxalatosuccinate(3-) + H+ + NADPH  (cytosol)
   Genes: A1YM_RS07560

5. Oxalosuccinate:NADP+ Oxidoreductase (Decarboxylating) Ec:1.1.1.42 (r0082)
   oxalatosuccinate(3-) + H+ → 2-Oxoglutarate + CO2  (cytosol)
   Genes: A1YM_RS07560

Genes: A1YM_RS07560, WP_000078239.1, A1YM_RS14510, WP_000706355.1, WP_001299416.1, A1YM_RS10445, A1YM_RS05150, WP_001597893.1, A1YM_RS00850